Butanoate metabolism in Mycobacterium sp. (strain JDM601)
Subsystem of Path2Models BMID000000140594, a genome-scale metabolic model of Mycobacterium sp. (strain JDM601). It holds 24 reactions and 122 genes.
The model assigns no subsystems; reactions are grouped by the KEGG pathway of their KEGG reaction, so a group may be only a fragment of its pathway. Arrows are two-way because the pipeline did not curate directions.

1. (S)-3-Hydroxybutanoyl-CoA hydro-lyase, EC 4.2.1.-, 4.2.1.116, 4.2.1.17, 4.2.1.55
   H2O + crotonoyl-CoA(4-) <-> (S)-3-hydroxybutanoyl-CoA(4-)  (intracellular)
   Genes: JDM601_0688 or JDM601_0690 or JDM601_0785 or JDM601_0828 or JDM601_0925 or JDM601_1016 or JDM601_1017 or JDM601_1121 or JDM601_1421 or JDM601_2243 or JDM601_2409 or JDM601_2559 or JDM601_2766 or JDM601_3394 or JDM601_3619 or JDM601_3649 or JDM601_3704 or JDM601_4056 or MetaCyc_GHLX_88_MONOMER or MetaCyc_GHLX_697_MONOMER or MetaCyc_GHLX_699_MONOMER or MetaCyc_GHLX_718_MONOMER or MetaCyc_GHLX_730_MONOMER or MetaCyc_GHLX_746_MONOMER or MetaCyc_GHLX_755_MONOMER or MetaCyc_GHLX_841_MONOMER or MetaCyc_GHLX_868_MONOMER or MetaCyc_GHLX_939_MONOMER or MetaCyc_GHLX_1033_MONOMER or MetaCyc_GHLX_1034_MONOMER or MetaCyc_GHLX_1103_MONOMER or MetaCyc_GHLX_1135_MONOMER or MetaCyc_GHLX_1138_MONOMER or MetaCyc_GHLX_1445_MONOMER or MetaCyc_GHLX_2051_MONOMER or MetaCyc_GHLX_2279_MONOMER or MetaCyc_GHLX_2444_MONOMER or MetaCyc_GHLX_2599_MONOMER or MetaCyc_GHLX_2679_MONOMER or MetaCyc_GHLX_2808_MONOMER or MetaCyc_GHLX_3205_MONOMER or MetaCyc_GHLX_3436_MONOMER or MetaCyc_GHLX_3438_MONOMER or MetaCyc_GHLX_3441_MONOMER or MetaCyc_GHLX_3443_MONOMER or MetaCyc_GHLX_3444_MONOMER or MetaCyc_GHLX_3445_MONOMER or MetaCyc_GHLX_3471_MONOMER or MetaCyc_GHLX_3478_MONOMER or MetaCyc_GHLX_3558_MONOMER or MetaCyc_GHLX_3640_MONOMER or MetaCyc_GHLX_3664_MONOMER or MetaCyc_GHLX_3694_MONOMER or MetaCyc_GHLX_3749_MONOMER or MetaCyc_GHLX_3799_MONOMER or MetaCyc_GHLX_3810_MONOMER or MetaCyc_GHLX_3831_MONOMER or MetaCyc_GHLX_3857_MONOMER or MetaCyc_GHLX_3883_MONOMER or MetaCyc_GHLX_3890_MONOMER or MetaCyc_GHLX_4107_MONOMER or MetaCyc_GHLX_4314_MONOMER

2. (S)-3-Hydroxybutanoyl-CoA:NAD+ oxidoreductase, EC 1.1.1.157, 1.1.1.211, 1.1.1.35
   H(+) + NADH(2-) + acetoacetyl-CoA(4-) <-> (S)-3-hydroxybutanoyl-CoA(4-) + NAD(+)  (intracellular)
   Genes: JDM601_0785 or JDM601_0459

3. (S)-3-Hydroxybutanoyl-CoA 3-epimerase, EC 5.1.2.3
   (R)-3-hydroxybutanoyl-CoA(4-) <-> (S)-3-hydroxybutanoyl-CoA(4-)  (intracellular)
   Genes: JDM601_0785

4. (S)-3-Hydroxybutanoyl-CoA:NADP+ oxidoreductase, EC 1.1.1.157, 1.1.1.35
   H(+) + acetoacetyl-CoA(4-) + NADPH <-> (S)-3-hydroxybutanoyl-CoA(4-) + NADP(+)  (intracellular)
   Genes: JDM601_0459 or JDM601_0785

5. Succinate-semialdehyde:NADP+ oxidoreductase, EC 1.2.1.16, 1.2.1.79
   2 H(+) + succinate(2-) + NADPH <-> 4-oxobutanoate + H2O + NADP(+)  (intracellular)
   Genes: JDM601_0216 or JDM601_3646 or MetaCyc_GHLX_219_MONOMER or MetaCyc_GHLX_445_MONOMER or MetaCyc_GHLX_3691_MONOMER

6. R03545, EC 1.1.1.-
   H(+) + butanal + NADPH <-> butan-1-ol + NADP(+)  (intracellular)

7. R03544, EC 1.1.1.-
   H(+) + NADH(2-) + butanal <-> butan-1-ol + NAD(+)  (intracellular)

8. Succinate-semialdehyde:NAD+ oxidoreductase, EC 1.2.1.16, 1.2.1.24
   2 H(+) + NADH(2-) + succinate(2-) <-> 4-oxobutanoate + H2O + NAD(+)  (intracellular)
   Genes: JDM601_0216 or JDM601_3646

9. butanal:NAD+ oxidoreductase (CoA-acylating), EC 1.2.1.10, 1.2.1.57
   H(+) + NADH(2-) + butanoyl-CoA <-> butanal + CoA + NAD(+)  (intracellular)
   Genes: JDM601_3680

10. butanal:NADP+ oxidoreductase (CoA-acylating), EC 1.2.1.10, 1.2.1.57
   H(+) + butanoyl-CoA + NADPH <-> butanal + CoA + NADP(+)  (intracellular)

11. Butanoyl-CoA:(acceptor) 2,3-oxidoreductase, EC 1.3.1.44, 1.3.8.1, 1.3.99.2
   H(+) + NADH(2-) + crotonoyl-CoA(4-) <-> butanoyl-CoA + NAD(+)  (intracellular)
   Genes: JDM601_1578

12. Butanoyl-CoA:oxygen 2-oxidoreductase, EC 1.3.3.6, 1.3.8.1, 1.3.8.7, 1.3.99.-, 1.3.99.2, 1.3.99.3
   H(+) + crotonoyl-CoA(4-) + FADH2 <-> H(+) + butanoyl-CoA + FAD  (intracellular)
   Genes: JDM601_1578

13. 4-aminobutanoate:2-oxoglutarate aminotransferase, EC 2.6.1.19
   4-oxobutanoate + L-glutamate <-> 4-aminobutanoate + 2-oxoglutarate  (intracellular)
   Genes: JDM601_2377 or MetaCyc_GHLX_2413_MONOMER

14. L-glutamate 1-carboxy-lyase (4-aminobutanoate-forming), EC 4.1.1.15, 4.1.1.19
   H(+) + L-glutamate <-> CO(2) + 4-aminobutanoate  (intracellular)
   Genes: JDM601_3245 or MetaCyc_GHLX_1575_MONOMER or MetaCyc_GHLX_3289_MONOMER or MetaCyc_GHLX_3935_MONOMER

15. 4-aminobutyrate transaminase (pyruvate dependent), EC 2.6.1.-, 2.6.1.96
   4-oxobutanoate + L-alanine zwitterion <-> 4-aminobutanoate + pyruvate  (intracellular)
   Genes: JDM601_2377

16. pyruvate:pyruvate acetaldehydetransferase (decarboxylating), EC 2.2.1.6, 4.1.3.18
   H(+) + 2 pyruvate <-> CO(2) + 2-acetyllactate  (intracellular)
   Genes: JDM601_1629 or JDM601_2721 or JDM601_2722 or MetaCyc_GHLX_743_MONOMER or MetaCyc_GHLX_1658_MONOMER or MetaCyc_GHLX_2763_MONOMER or MetaCyc_GHLX_2764_MONOMER or MetaCyc_GHLX_2838_MONOMER or MetaCyc_GHLX_3116_MONOMER

17. pyruvate:ferredoxin 2-oxidoreductase (CoA-acetylating), EC 1.2.7.-, 1.2.7.1
   H(+) + CO(2) + reduced ferredoxin + acetyl-CoA(4-) <-> CoA + oxidized ferredoxin + pyruvate  (intracellular)
   Genes: JDM601_0450 or JDM601_1418 or JDM601_1419 or JDM601_1420 or JDM601_1654 or JDM601_1829 or JDM601_3126 or MetaCyc_GHLX_1479_MONOMER or MetaCyc_GHLX_1480_MONOMER

18. Acetyl-CoA:formate C-acetyltransferase, EC 1.97.1.4, 2.3.1.54
   CoA + pyruvate <-> acetyl-CoA(4-) + formate  (intracellular)
   Genes: JDM601_0450 or JDM601_1418 or JDM601_1419 or JDM601_1420 or JDM601_1654 or JDM601_1829 or JDM601_3126

19. Acetyl-CoA:acetyl-CoA C-acetyltransferase, EC 2.3.1.16, 2.3.1.9
   CoA + acetoacetyl-CoA(4-) <-> 2 acetyl-CoA(4-)  (intracellular)
   Genes: JDM601_0226 or JDM601_0784 or JDM601_0899 or JDM601_1020 or JDM601_1326 or JDM601_1955 or JDM601_3396 or JDM601_3409 or JDM601_3475 or JDM601_3662 or JDM601_3694 or JDM601_3713 or JDM601_3842

20. (S)-3-hydroxy-3-methylglutaryl-CoA acetoacetate-lyase (acetyl-CoA-forming), EC 4.1.3.4
   acetoacetate + acetyl-CoA(4-) <-> (3S)-3-hydroxy-3-methylglutaryl-CoA(5-)  (intracellular)
   Genes: JDM601_2854 or MetaCyc_GHLX_2897_MONOMER

21. succinyl-CoA:acetoacetate CoA-transferase, EC 2.8.3.5
   acetoacetate + succinyl-CoA(5-) <-> acetoacetyl-CoA(4-) + succinate(2-)  (intracellular)
   Genes: JDM601_1401 or JDM601_1402 or JDM601_2945 or JDM601_2947

22. Succinate:ubiquinone oxidoreductase, EC 1.3.5.1
   succinate(2-) + Ubiquinone <-> Ubiquinol + fumarate(2-)  (intracellular)
   Genes: JDM601_0234 or JDM601_0235 or JDM601_3143 or JDM601_3144 or JDM601_3145 or JDM601_3146

23. Maleate cis-trans-isomerase, EC 5.2.1.1
   fumarate(2-) <-> maleate(2-)  (intracellular)
   Genes: JDM601_2704 or MetaCyc_GHLX_2746_MONOMER or MetaCyc_GHLX_2747_MONOMER

24. (3R)-3-Hydroxybutanoyl-CoA hydro-lyase, EC 1.1.1.36, 4.2.1.55
   H2O + crotonoyl-CoA(4-) <-> (R)-3-hydroxybutanoyl-CoA(4-)  (intracellular)

Genes: JDM601_0785, JDM601_0459, JDM601_0688, JDM601_0690, JDM601_0828, JDM601_0925, JDM601_1016, JDM601_1017, JDM601_1121, JDM601_1421, JDM601_2243, JDM601_2409, JDM601_2559, JDM601_2766, JDM601_3394, JDM601_3619, JDM601_3649, JDM601_3704, JDM601_4056, MetaCyc_GHLX_88_MONOMER, MetaCyc_GHLX_697_MONOMER, MetaCyc_GHLX_699_MONOMER, MetaCyc_GHLX_718_MONOMER, MetaCyc_GHLX_730_MONOMER, MetaCyc_GHLX_746_MONOMER, MetaCyc_GHLX_755_MONOMER, MetaCyc_GHLX_841_MONOMER, MetaCyc_GHLX_868_MONOMER, MetaCyc_GHLX_939_MONOMER, MetaCyc_GHLX_1033_MONOMER, MetaCyc_GHLX_1034_MONOMER, MetaCyc_GHLX_1103_MONOMER, MetaCyc_GHLX_1135_MONOMER, MetaCyc_GHLX_1138_MONOMER, MetaCyc_GHLX_1445_MONOMER, MetaCyc_GHLX_2051_MONOMER, MetaCyc_GHLX_2279_MONOMER, MetaCyc_GHLX_2444_MONOMER, MetaCyc_GHLX_2599_MONOMER, MetaCyc_GHLX_2679_MONOMER, MetaCyc_GHLX_2808_MONOMER, MetaCyc_GHLX_3205_MONOMER, MetaCyc_GHLX_3436_MONOMER, MetaCyc_GHLX_3438_MONOMER, MetaCyc_GHLX_3441_MONOMER, MetaCyc_GHLX_3443_MONOMER, MetaCyc_GHLX_3444_MONOMER, MetaCyc_GHLX_3445_MONOMER, MetaCyc_GHLX_3471_MONOMER, MetaCyc_GHLX_3478_MONOMER, MetaCyc_GHLX_3558_MONOMER, MetaCyc_GHLX_3640_MONOMER, MetaCyc_GHLX_3664_MONOMER, MetaCyc_GHLX_3694_MONOMER, MetaCyc_GHLX_3749_MONOMER, MetaCyc_GHLX_3799_MONOMER, MetaCyc_GHLX_3810_MONOMER, MetaCyc_GHLX_3831_MONOMER, MetaCyc_GHLX_3857_MONOMER, MetaCyc_GHLX_3883_MONOMER, MetaCyc_GHLX_3890_MONOMER, MetaCyc_GHLX_4107_MONOMER, MetaCyc_GHLX_4314_MONOMER, JDM601_1578, JDM601_0226, JDM601_0784, JDM601_0899, JDM601_1020, JDM601_1326, JDM601_1955, JDM601_3396, JDM601_3409, JDM601_3475, JDM601_3662, JDM601_3694, JDM601_3713, JDM601_3842, JDM601_2854, MetaCyc_GHLX_2897_MONOMER, JDM601_1401, JDM601_1402, JDM601_2945, JDM601_2947, JDM601_0216, JDM601_3646, MetaCyc_GHLX_219_MONOMER, MetaCyc_GHLX_445_MONOMER, MetaCyc_GHLX_3691_MONOMER, JDM601_2377, MetaCyc_GHLX_2413_MONOMER, JDM601_3245, MetaCyc_GHLX_1575_MONOMER, MetaCyc_GHLX_3289_MONOMER, MetaCyc_GHLX_3935_MONOMER, JDM601_1629, JDM601_2721, JDM601_2722, MetaCyc_GHLX_743_MONOMER, MetaCyc_GHLX_1658_MONOMER, MetaCyc_GHLX_2763_MONOMER, MetaCyc_GHLX_2764_MONOMER, MetaCyc_GHLX_2838_MONOMER, MetaCyc_GHLX_3116_MONOMER, JDM601_3680, JDM601_2704, MetaCyc_GHLX_2746_MONOMER, MetaCyc_GHLX_2747_MONOMER, JDM601_0450, JDM601_1418, JDM601_1419, JDM601_1420, JDM601_1654, JDM601_1829, JDM601_3126, MetaCyc_GHLX_1479_MONOMER, MetaCyc_GHLX_1480_MONOMER, JDM601_0234, JDM601_0235, JDM601_3143, JDM601_3144, JDM601_3145, JDM601_3146